Organism: Bos taurus
Category: Metabolic

Description:
A triglyceride (TG, triacylglycerol, TAG, or triacylglyceride) is an ester derived from glycerol and three fatty acids. Triglycerides are the main constituents of body fat in humans and other animals, as well as vegetable fat. They are also present in the blood to enable the bidirectional transference of adipose fat and blood glucose from the liver, and are a major component of human skin oils (Wikipedia). De novo biosynthesis of triglycerides is also known as the phosphatidic acid pathway, and it is mainly associated with the liver and adipose tissue. All membrane-localized enzymes are coloured dark green in the image. First, dihydroxyacetone phosphate (or glycerone phosphate) from glycolysis is used by the cytosolic enzyme glycerol-3-phosphate dehydrogenase [NAD(+)] to synthesize sn-glycerol 3-phosphate. Second, the mitochondrial outer membrane enzyme glycerol-3-phosphate acyltransferase esterifies an acyl-group to the sn-1 position of sn-glycerol 3-phosphate to form 1-acyl-sn-glycerol 3-phosphate (lysophosphatidic acid or LPA). The next three steps are localized to the endoplasmic reticulum membrane. The enzyme 1-acyl-sn-glycerol-3-phosphate acyltransferase converts LPA into phosphatidic acid (1,2-diacyl-sn-glycerol 3-phosphate) by esterifying an acyl-group to the sn-2 position of the glycerol backbone. Next, magnesium-dependent phosphatidate phosphatase catalyzes the conversion of phosphatidic acid into diacylglycerol. Last, the enzyme diacylglycerol O-acyltransferase synthesizes triacylglycerol from diacylglycerol and a fatty acyl-CoA.

Proteins:
Glycerol-3-phosphate dehydrogenase [NAD(+)], cytoplasmic (GPD1, Q5EA88); Dihydroxyacetone phosphate acyltransferase (GNPAT, A4IF87); Lipin 1 (LPIN1, E1BPE8); Diacylglycerol O-acyltransferase 1 (DGAT1, Q8MK44); 1-acyl-sn-glycerol-3-phosphate acyltransferase alpha (AGPAT1, Q95JH2)

Metabolites:
Coenzyme A; DG(18:1(9Z)/18:2(9Z,12Z)/0:0); Dihydroxyacetone phosphate; Glycerol 3-phosphate; Hydrogen Ion; LPA(18:1(9Z)/0:0); Linoleoyl-CoA; NAD; NADH; Oleoyl-CoA; PA(18:1(9Z)/18:2(9Z,12Z)); Phosphate; TG(18:1(9Z)/18:2(9Z,12Z)/18:3(6Z,9Z,12Z)); Water; gamma-Linolenoyl-CoA

Reactions and transport:
1. NADH + Dihydroxyacetone phosphate + Hydrogen Ion => NAD + Glycerol 3-phosphate; catalyst: Glycerol-3-phosphate dehydrogenase [NAD(+)], cytoplasmic (GPD1)
2. Oleoyl-CoA + Glycerol 3-phosphate => Coenzyme A + LPA(18:1(9Z)/0:0); catalyst: Dihydroxyacetone phosphate acyltransferase (GNPAT)
3. Transport: LPA(18:1(9Z)/0:0) [Mitochondrial Outer Membrane] => LPA(18:1(9Z)/0:0) [Endoplasmic Reticulum Membrane]
4. Linoleoyl-CoA + LPA(18:1(9Z)/0:0) => Coenzyme A + PA(18:1(9Z)/18:2(9Z,12Z)); catalyst: 1-acyl-sn-glycerol-3-phosphate acyltransferase alpha (AGPAT1)
5. Water + PA(18:1(9Z)/18:2(9Z,12Z)) => DG(18:1(9Z)/18:2(9Z,12Z)/0:0) + Phosphate; catalyst: Lipin 1 (LPIN1)
6. DG(18:1(9Z)/18:2(9Z,12Z)/0:0) + gamma-Linolenoyl-CoA => Coenzyme A + TG(18:1(9Z)/18:2(9Z,12Z)/18:3(6Z,9Z,12Z)); catalyst: Diacylglycerol O-acyltransferase 1 (DGAT1)

Linked pathways:
Glycolysis via Dihydroxyacetone phosphate

Pathway: De Novo Triacylglycerol Biosynthesis TG(18:1(9Z)/18:2(9Z,12Z)/18:3(6Z,9Z,12Z)) (SMP0075149, PW076165)